Path2Models BMID000000140470: Chlorocyclohexane and chlorobenzene degradation
Organism: Shewanella loihica (strain ATCC BAA-1088 / PV-4)
12 reactions and 5 genes.
The model assigns no subsystems; reactions are grouped by the KEGG pathway of their KEGG reaction, so a group may be only a fragment of its pathway. Arrows are two-way because the pipeline did not curate directions.

reaction | equation | compartment | EC | gene rule | PMID
MNXR60298_i: 4-carboxymethylenebut-2-en-4-olide lactonohydrolase | H2O + trans-dienelactone <-> H(+) + maleylacetate | intracellular | 3.1.1.45 | Shew_0788 or MetaCyc_GHQJ_810_MONOMER or MetaCyc_GHQJ_2853_MONOMER | -
MNXR10798_i: 4-Carboxymethylenebut-2-en-4-olide lactonohydrolase | H2O + 4-carboxylatomethylenebut-2-en-4-olide <-> H(+) + maleylacetate | intracellular | 3.1.1.45 | Shew_0788 or MetaCyc_GHQJ_810_MONOMER or MetaCyc_GHQJ_2853_MONOMER | -
MNXR12857_i: 1,3,4,6-tetrachloro-1,4-cyclohexadiene chlorohydrolase | H2O + (3R,6R)-1,3,4,6-tetrachlorocyclohexa-1,4-diene <-> H(+) + 2,4,5-trichlorocyclohexa-2,5-dien-1-ol + Cl(-) | intracellular | 3.8.1.5 | Shew_1714 | -
MNXR16047_i: R05370 | H2O + 2,4,5-trichlorocyclohexa-2,5-dien-1-ol <-> H(+) + Cl(-) + 2,5-dichloro-2,5-cyclohexadiene-1,4-diol | intracellular | 3.8.1.5 | Shew_1714 | -
MNXR12293_i: beta-hexachlorocyclohexane halidohydrolase | H2O + beta-hexachlorocyclohexane <-> H(+) + Cl(-) + beta-2,3,4,5,6-Pentachlorocyclohexanol | intracellular | 3.8.1.5 | Shew_1714 | -
MNXR12865_i: beta-2,3,4,5,6-Pentachlorocyclohexanol halidohydrolase | H2O + beta-2,3,4,5,6-Pentachlorocyclohexanol <-> H(+) + Cl(-) + beta-2,3,5,6-Tetrachloro-1,4-cyclohexanediol | intracellular | 3.8.1.5 | Shew_1714 | -
MNXR60296_i: 4-carboxymethylenebut-2-en-4-olide lactonohydrolase | H2O + 2,5-dichloro-trans-dienelactone <-> H(+) + 2,5-dichloro-4-oxohex-2-enedioate(2-) | intracellular | 3.1.1.45 | Shew_0788 | -
MNXR16163_i: R05511 | H2O + cis-2-chloro-4-carboxylatomethylenebut-2-en-1,4-olide <-> H(+) + 2-chloromaleylacetate | intracellular | 3.1.1.45 | Shew_0788 | -
MNXR41907_i: Protoanemonin lactonohydrolase | H2O + protoanemonin <-> H(+) + cis-Acetylacrylate | intracellular | 3.1.1.45 | Shew_0788 | -
MNXR61042_i: R09132 | H(+) + H(+) + NADH(2-) + tetrachlorocatechol <-> (1R,2S)-3,4,5,6-tetrachlorocyclohexa-3,5-diene-1,2-diol + NAD(+) | intracellular | 1.3.1.- | Shew_0073 | -
MNXR61043_i: R09133 | H(+) + H(+) + NADPH + tetrachlorocatechol <-> NADP(+) + (1R,2S)-3,4,5,6-tetrachlorocyclohexa-3,5-diene-1,2-diol | intracellular | 1.3.1.- | Shew_0073 | -
MNXR61046_i: 2,3,5-trichlorodienelactone lactonohydrolase | H2O + 2,3,5-Trichlorodienelactone <-> H(+) + 2,3,5-trichloromaleylacetic acid | intracellular | 3.1.1.45 | Shew_0788 | -